Nitrogen metabolism in Streptococcus salivarius
Subsystem of 1316413.3 (emmamglass/PATHGENN), a genome-scale metabolic model of Streptococcus salivarius. It holds 3 reactions and 6 genes.
The model file names no subsystems; reactions are grouped by the subsystem or pathway that their identifiers have in BiGG, VMH, KEGG or MetaCyc, so a group may be only a fragment of its pathway.
Identifiers like top:TOPB45_1276 are KEGG genes, often of other species, which seem to stand in for this genome's matching genes.

reaction | equation | compartment | EC | gene rule | PMID
rxn01016_c: ATP:carbamate phosphotransferase | Carbamate + ATP ⇌ ADP + Carbamoylphosphate | cytosol | 2.7.2.2 | top:TOPB45_1276 or haxi:HAALTHF_04080n or stj:SALIVA_0507 or stj:SALIVA_0508 | -
rxn14250_c: ethylnitronate:oxygen 2-oxidoreductase (nitrite-forming) | Ethylnitronate + O2 + H+ + FMNH2 ⇌ H2O + FMN + Acetaldehyde + Nitrite | cytosol | 1.13.12.16 | abut:Ami103574_14870 | -
rxn14028_c: ammonium-hydroxide:NADP+ oxidoreductase | Nitrite + 3 NADH + 4 H+ → NH4OH + H2O + 3 NAD | cytosol | 1.7.1.4 | cck:Ccar_17920 | -